Porphyrin and chlorophyll metabolism in Roseburia sp. CAG:197 (metagenomic species pangenome msp_0169)
Subsystem of Gut microbiome atlas model msp_0169, a genome-scale metabolic model of Roseburia sp. CAG:197 (metagenomic species pangenome msp_0169). It holds 42 reactions.
The model file names no subsystems; reactions are grouped by the subsystem or pathway that their identifiers have in BiGG, VMH, KEGG or MetaCyc, so a group may be only a fragment of its pathway.

1. 5-Aminolevulinate hydro-lyase(adding 5-aminolevulinate and (rxn00029), EC 4.2.1.24
   2 5-Aminolevulinate → 2 H2O + H+ + Porphobilinogen  (cytosol)

2. Porphobilinogen ammonia-lyase (polymerizing) (rxn00060), EC 2.5.1.61, 4.3.1.8
   H2O + 4 Porphobilinogen → 4 NH3 + Hydroxymethylbilane  (cytosol)

3. Hydroxymethylbilane hydro-lyase(cyclizing) (rxn02264), EC 4.2.1.75
   Hydroxymethylbilane ⇌ H2O + UroporphyrinogenIII  (cytosol)

4. S-Adenosyl-L-methionine:uroporphyrin-III C-methyltransferase (rxn02287), EC 2.1.1.107
   2 S-Adenosyl-L-methionine + UroporphyrinogenIII ⇌ 2 S-Adenosyl-homocysteine + 2 H+ + Precorrin 2  (cytosol)

5. S-Adenosyl-L-methionine:precorrin-4 C20-methyltransferase (rxn02775), EC 2.1.1.130
   S-Adenosyl-L-methionine + H+ + Precorrin 2 ⇌ S-Adenosyl-homocysteine + Precorrin 3A  (cytosol)

6. S-Adenosyl-L-methionine:1-precorrin-6Y C5,15-methyltransferase (rxn03491), EC 2.1.1.132
   2 S-Adenosyl-L-methionine + Precorrin 6B ⇌ CO2 + 2 S-Adenosyl-homocysteine + 2 H+ + Precorrin 8  (cytosol)

7. S-Adenosyl-L-methionine:precorrin-3B C17-methyltransferase (rxn03513), EC 2.1.1.131
   S-Adenosyl-L-methionine + Precorrin 3B ⇌ S-Adenosyl-homocysteine + 2 H+ + Precorrin 4  (cytosol)

8. S-adenosyl-L-methionine:precorrin-4 C11 methyltransferase (rxn03514), EC 2.1.1.133
   S-Adenosyl-L-methionine + Precorrin 4 ⇌ S-Adenosyl-homocysteine + H+ + Precorrin 5  (cytosol)

9. precorrin-3B C17-methyltransferase (rxn04047), EC 2.1.1.131
   S-Adenosyl-L-methionine + Cobalt-precorrin 3 ⇌ S-Adenosyl-homocysteine + H+ + Cobalt-precorrin 4  (cytosol)

10. cobalt-precorrin-4 methyltransferase (rxn04048), EC 2.1.1.133
   S-Adenosyl-L-methionine + Cobalt-precorrin 4 ⇌ S-Adenosyl-homocysteine + Cobalt-precorrin 5  (cytosol)

11. rxn07587, EC 2.1.1.195
   S-Adenosyl-homocysteine + H+ + Cobalt-precorrin 6 → S-Adenosyl-L-methionine + Cobalt-precorrin 5B  (cytosol)

12. coproporphyrinogen-III:S-adenosyl-L-methionine (rxn04704), EC 1.3.99.22
   2 S-Adenosyl-L-methionine + CoproporphyrinogenIII ⇌ 2 CO2 + 2 L-Methionine + ProtoporphyrinogenIX + 2 5'-Deoxyadenosine  (cytosol)

13. S-adenosyl-L-methionine:cobalt-factor-II C20-methyltransferase (rxn14270), EC 2.1.1.151
   S-Adenosyl-L-methionine + Cobalt-precorrin 2 ⇌ S-Adenosyl-homocysteine + Cobalt-factor III  (cytosol)

14. rxn07586, EC 3.7.1.12
   H+ + Acetaldehyde + Cobalt-precorrin 5B → H2O + Cobalt-precorrin 5  (cytosol)

15. Precorrin 8X 11,12-methylmutase (rxn03512), EC 5.4.1.2
   H+ + Precorrin 8 ⇌ Hydrogenobyrinate  (cytosol)

16. rxn06887, EC 6.3.5.9
   2 H2O + 2 ATP + 2 L-Glutamine + Hydrogenobyrinate ⇌ 2 ADP + 2 Phosphate + 2 L-Glutamate + 2 H+ + Hydrogenobyrinate diamide  (cytosol)

17. adenosylcobyric acid synthase (glutamine-hydrolysing) (rxn03540), EC 6.3.5.10
   4 H2O + 4 ATP + 4 L-Glutamine + Adenosyl cobyrinate diamide ⇌ 4 ADP + 4 Phosphate + 4 L-Glutamate + 4 H+ + Adenosylcobyric acid  (cytosol)

18. L-Glutamate:tRNA(Glu) ligase (AMP-forming) (rxn06937), EC 6.1.1.17, 6.1.1.24
   ATP + L-Glutamate + H+ + tRNA-Glu → PPi + AMP + L-Glutamyl-tRNA-Glu  (cytosol)

19. L-glutamate-semialdehyde: NADP+ (rxn06591), EC 1.2.1.70
   NADPH + H+ + L-Glutamyl-tRNA-Glu ⇌ NADP + L-Glutamate1-semialdehyde + tRNA-Glu  (cytosol)

20. (S)-4-Amino-5-oxopentanoate 4,5-aminomutase (rxn01629), EC 5.4.3.8
   5-Aminolevulinate ⇌ L-Glutamate1-semialdehyde  (cytosol)

21. rxn06979, EC 6.3.1.-
   2 H2O + 2 ATP + 2 L-Glutamine + Cobyrinate ⇌ 2 ADP + 2 Phosphate + 2 L-Glutamate + 2 H+ + Cob(II)yrinate diamide  (cytosol)

22. adenosylcobyric acid:(R)-1-aminopropan-2-yl phosphate ligase (rxn04384), EC 6.3.1.10
   ATP + (R)-1-Aminopropan-2-yl phosphate + Adenosylcobyric acid ⇌ ADP + Phosphate + 2 H+ + Adenosyl cobinamide phosphate  (cytosol)

23. Adenosyl cobinamide kinase (rxn03536), EC 2.7.1.156
   ADP + H+ + Adenosyl cobinamide phosphate → ATP + Adenosyl cobinamide  (cytosol)

24. ATP:cobinamide Cobeta-adenosyltransferase (rxn05029), EC 2.5.1.17
   Triphosphate + Adenosyl cobinamide → ATP + Cobinamide  (cytosol)

25. adenosylcobyric acid:(R)-1-aminopropan-2-ol ligase (ADP-forming) (rxn05054), EC 6.3.1.10
   ADP + Phosphate + H+ + Adenosyl cobinamide → ATP + 1-Aminopropan-2-ol + Adenosylcobyric acid  (cytosol)

26. Adenosyl cobinamide phosphate guanyltransferase (rxn03537), EC 2.7.7.62
   GTP + H+ + Adenosyl cobinamide phosphate ⇌ PPi + Adenosylcobinamide-GDP  (cytosol)

27. Adenosylcobalamin 5'-phosphate synthase (rxn03538), EC 2.7.8.26
   alpha-Ribazole + Adenosylcobinamide-GDP ⇌ GMP + Calomide  (cytosol)

28. cob(I)alamin adenosyltransferase (rxn08194), EC 2.5.1.17
   ATP + Cbl ⇌ Calomide + Triphosphate  (cytosol)

29. ATP:cob(I)yrinic acid-a,c-diamide Cobeta-adenosyltransferase (rxn03535), EC 2.5.1.17
   Triphosphate + Adenosyl cobyrinate diamide → ATP + Cob(I)yrinate diamide  (cytosol)

30. rxn04413, EC 2.7.1.156
   GDP + H+ + Adenosyl cobinamide phosphate → GTP + Adenosyl cobinamide  (cytosol)

31. Uroporphyrinogen-III carboxy-lyase (rxn02288), EC 4.1.1.37
   4 H+ + UroporphyrinogenIII ⇌ 4 CO2 + CoproporphyrinogenIII  (cytosol)

32. S-Adenosyl-L-methionine:uroporphyrin-III C-methyltransferase (rxn02056), EC 4.99.1.4
   2 H+ + Siroheme → Sirohydrochlorin + Fe2+  (cytosol)

33. S-Adenosyl-L-methionine:uroporphyrin-III C-methyltransferase (rxn02774), EC 1.3.1.76, 2.1.1.107
   NADH + H+ + Sirohydrochlorin → NAD + Precorrin 2  (cytosol)

34. Protoporphyrin ferro-lyase (rxn00224), EC 4.99.1.1
   Protoporphyrin + Fe2+ → Heme + 2 H+  (cytosol)

35. Nicotinate-nucleotide:dimethylbenzimidazole (rxn02897), EC 2.4.2.21
   Nicotinate ribonucleotide + Dimethylbenzimidazole ⇌ H+ + Niacin + alpha-Ribazole 5'-phosphate  (cytosol)

36. alpha-ribazole 5-phosphate phosphatase (rxn03150), EC 3.1.3.73
   H2O + alpha-Ribazole 5'-phosphate → Phosphate + H+ + alpha-Ribazole  (cytosol)

37. Uroporphyrinogen I carboxy-lyase (rxn03384), EC 4.1.1.37
   4 H+ + UroporphyrinogenI ⇌ 4 CO2 + CoproporphyrinogenI  (cytosol)

38. precorrin-6Y:NADP+ oxidoreductase (rxn03492), EC 1.3.1.54
   NADP + Precorrin 6B ⇌ NADPH + H+ + Precorrin 6A  (cytosol)

39. sirohydrochlorin cobalt-lyase (rxn04045), EC 4.99.1.3
   Cobalt-precorrin 2 → 2 H+ + Co2+ + Sirohydrochlorin  (cytosol)

40. precorrin-6A reductase (rxn04050), EC 1.3.1.54
   NADPH + H+ + Cobalt-precorrin 6 ⇌ NADP + Cobalt-precorrin 6B  (cytosol)

41. precorrin-8X methylmutase (rxn04052), EC 5.4.1.2
   Cobalt-precorrin 8 ⇌ Cobyrinate  (cytosol)

42. L-threonine-O-3-phosphate carboxy-lyase (rxn04385), EC 4.1.1.81
   H+ + L-Threonine phosphate → CO2 + (R)-1-Aminopropan-2-yl phosphate  (cytosol)